Ostreococcus_'lucimarinus'_SEED_model (dengxiao01/model_contorl): Alanine, aspartate and glutamate metabolism
Organism: Ostreococcus sp. 'lucimarinus'
21 reactions and 9 genes.
The model file names no subsystems; reactions are grouped by the subsystem or pathway that their identifiers have in BiGG, VMH, KEGG or MetaCyc, so a group may be only a fragment of its pathway.

1. L-Alanine:2-oxoglutarate aminotransferase (rxn00191_m0), EC 2.6.1.2
   2-Oxoglutarate + L-Alanine ⇌ Pyruvate + L-Glutamate  (mitochondria_0)
   Genes: 30612

2. L-Alanine:glyoxylate aminotransferase (rxn00272_m0), EC 2.6.1.44
   L-Alanine + Glyoxalate ⇌ Pyruvate + Glycine  (mitochondria_0)
   Genes: unknown gene

3. L-Glutamate:ammonia ligase (ADP-forming) (rxn00187_m0), EC 6.3.1.2
   ATP + NH3 + L-Glutamate → ADP + Phosphate + L-Glutamine + H+  (mitochondria_0)
   Genes: unknown gene

4. L-Aspartate:2-oxoglutarate aminotransferase (rxn00260_m0), EC 2.6.1.1
   2-Oxoglutarate + L-Aspartate ⇌ L-Glutamate + Oxaloacetate  (mitochondria_0)
   Genes: 19738 or 89248 or 31597

5. 1 pyrroline 5 carboxylate dehydrogenase m0 (rxn20649_m0), EC 1.5.1.12
   2 H2O + NAD + 1-Pyrroline-5-carboxylate ⇌ NADH + L-Glutamate + H+  (mitochondria_0)
   Genes: 30910

6. L-Alanine:2-oxoglutarate aminotransferase (rxn00191_x0), EC 2.6.1.2
   2-Oxoglutarate + L-Alanine ⇌ Pyruvate + L-Glutamate  (peroxisome_0)
   Genes: 30612

7. L-Alanine:glyoxylate aminotransferase (rxn00272_x0), EC 2.6.1.44
   L-Alanine + Glyoxalate ⇌ Pyruvate + Glycine  (peroxisome_0)
   Genes: unknown gene

8. L-Aspartate:2-oxoglutarate aminotransferase (rxn00260_x0), EC 2.6.1.1
   2-Oxoglutarate + L-Aspartate ⇌ L-Glutamate + Oxaloacetate  (peroxisome_0)
   Genes: 19738 or 89248 or 31597

9. L-Alanine:glyoxylate aminotransferase (rxn00272_d0), EC 2.6.1.44
   L-Alanine + Glyoxalate ⇌ Pyruvate + Glycine  (stroma_0)
   Genes: unknown gene

10. L-Alanine:2-oxoglutarate aminotransferase (rxn00191_d0), EC 2.6.1.2
   2-Oxoglutarate + L-Alanine ⇌ Pyruvate + L-Glutamate  (stroma_0)
   Genes: 30612

11. L-glutamate:NAD+ oxidoreductase (transaminating) (rxn00069_d0), EC 1.4.1.14
   NAD + 2 L-Glutamate ⇌ NADH + 2-Oxoglutarate + L-Glutamine + H+  (stroma_0)
   Genes: unknown gene

12. L-Aspartate:2-oxoglutarate aminotransferase (rxn00260_d0), EC 2.6.1.1
   2-Oxoglutarate + L-Aspartate ⇌ L-Glutamate + Oxaloacetate  (stroma_0)
   Genes: 19738 or 89248 or 31597

13. L-Glutamate:ammonia ligase (ADP-forming) (rxn00187_d0), EC 6.3.1.2
   ATP + NH3 + L-Glutamate → ADP + Phosphate + L-Glutamine + H+  (stroma_0)
   Genes: unknown gene

14. L-Citrulline:L-aspartate ligase (AMP-forming) (rxn01434_d0), EC 6.3.4.5
   ATP + L-Aspartate + Citrulline → PPi + AMP + 2 H+ + L-Argininosuccinate  (stroma_0)
   Genes: 19853

15. 2 Nomega L argininosuccinate arginine lyase fumarate forming d0 (rxn00802_d0), EC 4.3.2.1
   L-Argininosuccinate ⇌ L-Arginine + Fumarate  (stroma_0)
   Genes: 26950

16. L-Glutamate:NADP+ oxidoreductase (deaminating) (rxn00184_c0), EC 1.4.1.3, 1.4.1.4
   H2O + NADP + L-Glutamate ⇌ NADPH + NH3 + 2-Oxoglutarate + H+  (cytosol_0)
   Genes: unknown gene

17. L-Alanine:2-oxoglutarate aminotransferase (rxn00191_c0), EC 2.6.1.2
   2-Oxoglutarate + L-Alanine ⇌ Pyruvate + L-Glutamate  (cytosol_0)
   Genes: 30612

18. L-Glutamate:ammonia ligase (ADP-forming) (rxn00187_c0), EC 6.3.1.2
   ATP + NH3 + L-Glutamate → ADP + Phosphate + L-Glutamine + H+  (cytosol_0)
   Genes: unknown gene

19. L-Glutamine amidohydrolase (rxn00189_c0), EC 3.5.1.2, 3.5.1.38, 6.3.5.4
   H2O + L-Glutamine → NH3 + L-Glutamate  (cytosol_0)
   Genes: 33475

20. L-Aspartate:2-oxoglutarate aminotransferase (rxn00260_c0), EC 2.6.1.1
   2-Oxoglutarate + L-Aspartate ⇌ L-Glutamate + Oxaloacetate  (cytosol_0)
   Genes: 19738 or 89248 or 31597

21. L-aspartate:L-glutamine amido-ligase (AMP-forming) (rxn00416_c0), EC 6.3.5.4
   H2O + ATP + L-Aspartate + L-Glutamine → PPi + AMP + L-Glutamate + 2 H+ + L-Asparagine  (cytosol_0)
   Genes: 45116